One subsystem of Lactobacillus paracollinoides strain TMW 1.1995 (Tjmoutinho/Lactobacillus), a genome-scale metabolic model of Secundilactobacillus paracollinoides: 4 reactions and 6 genes.
The model file names no subsystems; reactions are grouped by the subsystem or pathway that their identifiers have in BiGG, VMH, KEGG or MetaCyc, so a group may be only a fragment of its pathway.

1. rxn07875, EC 1.2.1.-, 1.2.1.86
   H2O + NAD + Geranial <=> NADH + 2 H+ + Geranic acid  (cytosol)
   Genes: 240427_._21_._peg_._1811

2. rxn07876, EC 1.2.1.-
   H2O + NAD + (R)-(+)-Citronellal <=> NADH + 2 H+ + Citronellate  (cytosol)
   Genes: 240427_._21_._peg_._1811

3. rxn07885, EC 1.2.1.-
   H2O + NAD + (S)-(-)-Citronellal <=> NADH + 2 H+ + Citronellate  (cytosol)
   Genes: 240427_._21_._peg_._1811

4. 3-hydroxy-5-methylhex-4-enoyl-CoA:NAD+ oxidoreductase, EC 1.1.1.35
   NAD + 3-Hydroxy-5-methylhex-4-enoyl-CoA <=> NADH + H+ + 5-Methyl-3-oxo-4-hexenoyl-CoA  (cytosol)
   Genes: 240427_._21_._peg_._1030 or 240427_._21_._peg_._170 or 240427_._21_._peg_._209 or 240427_._21_._peg_._3215 or 240427_._21_._peg_._384

Genes: 240427_._21_._peg_._1811, 240427_._21_._peg_._1030, 240427_._21_._peg_._170, 240427_._21_._peg_._209, 240427_._21_._peg_._3215, 240427_._21_._peg_._384

Subsystem: Geraniol degradation